Nitrogen metabolism in an organism or community that the file does not name
Subsystem of E. coli iJR904 (bioasp/meneco-pp), a genome-scale metabolic model of an organism or community that the file does not name. It holds 12 reactions.
The model file names no subsystems; reactions are grouped by the subsystem or pathway that their identifiers have in BiGG, VMH, KEGG or MetaCyc, so a group may be only a fragment of its pathway.

reaction | equation | compartment | EC | gene rule | PMID
4-(2-Aminoethyl)-1,2-benzenediol:oxygen oxidoreductase(deaminating)(flavin-containing) | Dopamine + H2O + O2 => Hydrogen peroxide + 3,4-Dihydroxyphenylacetaldehyde + Ammonium | periplasm | 1.4.3.21, 1.4.3.4, 1.4.9.2 | - | -
Allantoinase | Allantoin + H2O => H+ + Allantoate | cytosol | 3.5.2.5 | - | -
Carbamate kinase | ATP C10H12N5O13P3 + CO2 + Ammonium <=> ADP C10H12N5O10P2 + 2 H+ + Carbamoyl phosphate | cytosol | 2.7.2.2 | - | -
Cyanate aminohydrolase | Cyanate + 3 H+ + Bicarbonate => 2 CO2 + Ammonium | cytosol | 4.2.1.104 | - | -
NADH:flavorubredoxin oxidoreductase | H+ + NADH + 2 Nitric oxide => H2O + NAD+ + Nitrous oxide | cytosol | 1.7.1.14 | - | -
Nitrate reductase (Ubiquinol-8) | Nitrate [periplasm] + Ubiquinol-8 [cytosol] => Nitrite [periplasm] + Ubiquinone-8 [cytosol] + H2O [periplasm] | several | - | - | -
Nitrite Reductase (Ubiquinole-8, periplasm) | 2 H+ [periplasm] + Nitrite [periplasm] + 3 Ubiquinol-8 [cytosol] => Ammonium [periplasm] + 3 Ubiquinone-8 [cytosol] + 2 H2O [periplasm] | several | - | - | -
Nitrite Reductase (Menaquinole-8, periplasm) | 2 H+ [periplasm] + 3 Menaquinol 8 [cytosol] + Nitrite [periplasm] => 3 Menaquinone 8 [cytosol] + Ammonium [periplasm] + 2 H2O [periplasm] | several | - | - | -
Nitric oxide dioxygenase | NADH + 2 Nitric oxide + 2 O2 => H+ + 2 Nitrate + NAD+ | cytosol | 1.14.12.17 | - | -
Nitric oxide dioxygenase | NADPH + 2 Nitric oxide + 2 O2 => NADP+ + H+ + 2 Nitrate | cytosol | 1.14.12.17 | - | -
Oxamate transcarbamoylase | Oxalureate + Phosphate => Carbamoyl phosphate + Oxamate | cytosol | 2.1.3.5 | - | -
Tyramine:oxygen oxidoreductase(deaminating)(flavin-containing) (periplasm) | H2O + O2 + Tyramine => 4-Hydroxyphenylacetaldehyde + Hydrogen peroxide + Ammonium | periplasm | 1.4.3.21, 1.4.3.22, 1.4.3.4 | - | -